One subsystem of MEintmetabat1719Balanced (celawson87/reverseEcology), a genome-scale metabolic model of an organism or community that the file does not name: 7 reactions and 1 gene.

1. FMNH2-dependent monooxygenase (sulfoacetate)
   Sulfoacetate + FMNH2 + O2 -> H2O + Glyoxalate + Sulfite + FMN  (cytoplasm)
   Genes: kb|g.236100.CDS.981

2. FMN-dependent monooxygenase (taurine), EC 1.14.14.5
   FMNH2 + O2 + Taurine -> H2O + Sulfite + FMN + Aminoacetaldehyde  (cytoplasm)
   Genes: kb|g.236100.CDS.981

3. FMNH2-dependent monooxygenase, EC 1.14.14.5
   FMNH2 + O2 + Isethionate -> H2O + Sulfite + FMN + Glycolaldehyde  (cytoplasm)
   Genes: kb|g.236100.CDS.981

4. FMN-dependent monooxygenase (hexanesulfonate)
   FMNH2 + O2 + hexanesulfonate -> H2O + Sulfite + FMN + hexanal  (cytoplasm)
   Genes: kb|g.236100.CDS.981

5. FMNH2-dependent monooxygenase (methanesulfonate), EC 1.14.14.34
   FMNH2 + O2 + methanesulfonate -> H2O + Sulfite + FMN + Formaldehyde  (cytoplasm)
   Genes: kb|g.236100.CDS.981

6. FMNH2-dependent monooxygenase (ethanesulfonate)
   FMNH2 + O2 + ethanesulfonate -> Acetaldehyde + H2O + Sulfite + FMN  (cytoplasm)
   Genes: kb|g.236100.CDS.981

7. FMNH2-dependent monooxygenase (butanesulfonate), EC 1.14.14.5
   FMNH2 + O2 + butanesulfonate -> H2O + Sulfite + FMN + Butanal  (cytoplasm)
   Genes: kb|g.236100.CDS.981

Subsystem: Alkanesulfonate assimilation|Alkanesulfonates Utilization